Organism: Salmonella enterica subsp. enterica serovar Heidelberg str. SL476
Category: Metabolite Pathway / Metabolic
Propagated by homology from SMP0000906

## Description
The synthesis of amino sugars and nucleotide sugars starts with the phosphorylation of N-Acetylmuramic acid (MurNac) through its transport from the periplasmic space to the cytoplasm. Once in the cytoplasm, MurNac and water undergo a reversible reaction through a N-acetylmuramic acid 6-phosphate etherase, producing a D-lactic acid and N-Acetyl-D-Glucosamine 6-phosphate. This latter compound can also be introduced into the cytoplasm through a phosphorylating PTS permase in the inner membrane that allows for the transport of N-Acetyl-D-glucosamine from the periplasmic space. N-Acetyl-D-Glucosamine 6-phosphate can also be obtained from chitin dependent reactions. Chitin is hydrated through a bifunctional chitinase to produce chitobiose. This in turn gets hydrated by a beta-hexosaminidase to produce N-acetyl-D-glucosamine. The latter undergoes an atp dependent phosphorylation leading to the production of N-Acetyl-D-Glucosamine 6-phosphate. N-Acetyl-D-Glucosamine 6-phosphate is then be deacetylated in order to produce Glucosamine 6-phosphate through a N-acetylglucosamine-6-phosphate deacetylase. This compound can either be isomerized or deaminated into Beta-D-fructofuranose 6-phosphate through a glucosamine-fructose-6-phosphate aminotransferase and a glucosamine-6-phosphate deaminase respectively. Glucosamine 6-phosphate undergoes a reversible reaction to glucosamine 1 phosphate through a phosphoglucosamine mutase. This compound is then acetylated through a bifunctional protein glmU to produce a N-Acetyl glucosamine 1-phosphate. N-Acetyl glucosamine 1-phosphate enters the nucleotide sugar synthesis by reacting with UTP and hydrogen ion through a bifunctional protein glmU releasing pyrophosphate and a Uridine diphosphate-N-acetylglucosamine.This compound can either be isomerized into a UDP-N-acetyl-D-mannosamine or undergo a reaction with phosphoenolpyruvic acid through UDP-N-acetylglucosamine 1-carboxyvinyltransferase releasing a phosphate and a UDP-N-Acetyl-alpha-D-glucosamine-enolpyruvate. UDP-N-acetyl-D-mannosamine undergoes a NAD dependent dehydrogenation through a UDP-N-acetyl-D-mannosamine dehydrogenase, releasing NADH, a hydrogen ion and a UDP-N-Acetyl-alpha-D-mannosaminuronate, This compound is then used in the production of enterobacterial common antigens. UDP-N-Acetyl-alpha-D-glucosamine-enolpyruvate is reduced through a NADPH dependent UDP-N-acetylenolpyruvoylglucosamine reductase, releasing a NADP and a UDP-N-acetyl-alpha-D-muramate. This compound is involved in the D-glutamine and D-glutamate metabolism.

Pathway: Amino Sugar and Nucleotide Sugar Metabolism II (SMP0427566)